One subsystem of Generated by homology with MetaCyc database (JunGeng/Microbiota-D3), a genome-scale metabolic model of Bifidobacterium adolescentis ATCC 15703: 3 reactions and 4 genes.

1. pyruvate:pyruvate acetaldehydetransferase (decarboxylating);alpha-acetolactate synthase;(S)-2-acetolactate synthase, EC 2.2.1.6
   H+ + 2 pyruvate -> (S)-2-acetolactate + CO2  (system)
   Genes: ilvN [WP_003807691.1] or BAD_RS01165 [WP_011742746.1]

2. (R)-2,3-dihydroxy-3-methylbutanoate isomeroreductase;(2R)-2,3-dihydroxy-3-methylbutanoate:NADP+ oxidoreductase (isomerizing), EC 1.1.1.86
   (S)-2-acetolactate + NADPH + H+ -> (2R)-2,3-dihydroxy-3-methylbutanoate + NADP+  (system)
   Genes: ilvC [WP_003807354.1] or ilvC [WP_011742629.1]

3. 2,3-dihydroxy-isovalerate dehydratase;(R)-2,3-dihydroxy-3-methylbutanoate dehydratase, EC 4.2.1.9
   (2R)-2,3-dihydroxy-3-methylbutanoate -> 3-methyl-2-oxobutanoate + H2O  (system)
   Genes: ilvD [WP_003808620.1]

Subsystem: L-valine biosynthesis